One subsystem of . (ModelSEED/MicrobiomeNotebooks), a genome-scale metabolic model of Agathobacter rectalis ATCC 33656: 20 reactions and 19 genes.
The model file names no subsystems; reactions are grouped by the subsystem or pathway that their identifiers have in BiGG, VMH, KEGG or MetaCyc, so a group may be only a fragment of its pathway.

- ATP + L-Aspartate <=> ADP + 4-Phospho-L-aspartate in the cytosol. ATP:L-aspartate 4-phosphotransferase (EC 2.7.2.4), encoded by PDNKFB_15795.
- NADPH + H+ + 4-Phospho-L-aspartate => NADP + Phosphate + L-Aspartate4-semialdehyde in the cytosol. L-Aspartate-4-semialdehyde:NADP+ oxidoreductase (phosphorylating) (EC 1.2.1.11), encoded by PDNKFB_02365.
- NAD + L-Homoserine <=> NADH + H+ + L-Aspartate4-semialdehyde in the cytosol. L-Homoserine:NAD+ oxidoreductase (EC 1.1.1.3), encoded by PDNKFB_08500.
- NADP + L-Homoserine <=> NADPH + H+ + L-Aspartate4-semialdehyde in the cytosol. L-Homoserine:NADP+ oxidoreductase (EC 1.1.1.3), encoded by PDNKFB_08500.
- H2O + O2 + Sarcosine => H2O2 + Glycine + Formaldehyde in the cytosol. Sarcosine:oxygen oxidoreductase (demethylating) (EC 1.5.3.1), encoded by PDNKFB_00415.
- H2O + Glycine + 5-10-Methylenetetrahydrofolate <=> L-Serine + Tetrahydrofolate in the cytosol. 5,10-Methylenetetrahydrofolate:glycine hydroxymethyltransferase (EC 2.1.2.1), encoded by PDNKFB_06650.
- L-Serine => NH3 + Pyruvate in the cytosol. L-serine ammonia-lyase (EC 4.2.1.13, 4.3.1.17, 4.3.1.19), encoded by PDNKFB_04915.
- Glyoxalate + L-Serine <=> Glycine + Hydroxypyruvate in the cytosol. L-Serine:glyoxylate aminotransferase (EC 2.6.1.45), encoded by PDNKFB_00140.
- L-Threonine <=> Glycine + Acetaldehyde in the cytosol. L-threonine acetaldehyde-lyase (glycine-forming) (EC 4.1.2.5), encoded by PDNKFB_01405.
- L-Allothreonine <=> Glycine + Acetaldehyde in the cytosol. L-Allothreonine acetaldehyde-lyase (EC 4.1.2.48, 4.1.2.49, 4.1.2.5), encoded by PDNKFB_01405.
- NADH + H+ + Hydroxypyruvate => NAD + Glycerate in the cytosol. D-Glycerate:NAD+ 2-oxidoreductase (EC 1.1.1.26, 1.1.1.29, 1.1.1.81), no gene assigned.
- ATP + Glycerate => ADP + H+ + 3-Phosphoglycerate in the cytosol. ATP:(R)-glycerate 3-phosphotransferase (EC 2.7.1.31), encoded by PDNKFB_09415.
- NAD + 3-Phosphoglycerate <=> NADH + H+ + 3-Phosphonooxypyruvate in the cytosol. 3-Phospho-D-glycerate:NAD+ 2-oxidoreductase (EC 1.1.1.95), encoded by PDNKFB_03170 or PDNKFB_06265.
- 2-Oxoglutarate + phosphoserine <=> L-Glutamate + 3-Phosphonooxypyruvate in the cytosol. 3-Phosphoserine:2-oxoglutarate aminotransferase (EC 2.6.1.52), encoded by PDNKFB_03165.
- L-Serine + Indoleglycerol phosphate => H2O + L-Tryptophan + Glyceraldehyde3-phosphate in the cytosol. L-serine hydro-lyase [adding 1-C-(indol-3-yl)glycerol 3-phosphate; L-tryptophan and glyceraldehyde-3-phosphate-forming] (EC 4.2.1.20), encoded by PDNKFB_14955 and PDNKFB_14950.
- ATP + L-Homoserine => ADP + H+ + O-Phospho-L-homoserine in the cytosol. ATP:L-homoserine O-phosphotransferase (EC 2.7.1.39), encoded by PDNKFB_14975.
- H2O + O-Phospho-L-homoserine => Phosphate + L-Threonine in the cytosol. O-phospho-L-homoserine phosphate-lyase (adding water;L-threonine-forming) (EC 4.2.3.1, 4.2.99.2), encoded by PDNKFB_02620.
- L-Threonine => NH3 + 2-Oxobutyrate in the cytosol. L-threonine ammonia-lyase (2-oxobutanoate-forming) (EC 4.3.1.19), encoded by PDNKFB_04915.
- H2O + phosphoserine => Phosphate + L-Serine in the cytosol. O-phospho-L-serine phosphohydrolase (EC 3.1.3.3), encoded by PDNKFB_14975.
- NAD + Choline <=> NADH + H+ + Betaine aldehyde in the cytosol. choline dehydrogenase (EC 1.1.1.1), encoded by PDNKFB_05370 or PDNKFB_06285 or PDNKFB_11320.

Genes: PDNKFB_04915, PDNKFB_15795, PDNKFB_09415, PDNKFB_06650, PDNKFB_00415, PDNKFB_08500, PDNKFB_02365, PDNKFB_00140, PDNKFB_14975, PDNKFB_02620, PDNKFB_03170, PDNKFB_06265, PDNKFB_01405, PDNKFB_05370, PDNKFB_06285, PDNKFB_11320, PDNKFB_14955, PDNKFB_14950, PDNKFB_03165

Subsystem: Glycine, serine and threonine metabolism